AGORA2 Acinetobacter baumannii AB 1582 8: CoA synthesis
Organism: Acinetobacter baumannii AB 1582 8
11 reactions and 8 genes.

reaction | equation | compartment | EC | gene rule | PMID
ACPS1: acyl-carrier protein synthase | apoprotein + CoA => acyl carrier protein + H+ + adenosine 3,5-bismonophosphate(4-) | cytosol | 2.7.8.7 | - | -
MOHMT: 3-methyl-2-oxobutanoate hydroxymethyltransferase | 3-methyl-2-oxobutanoate + H2O + 5,10-Methylenetetrahydrofolate => 2-Dehydropantoate + 5,6,7,8-Tetrahydrofolate | cytosol | 2.1.2.11 | 1221245.3.1906.peg | -
DPRr: 2 dehydropantoate 2 reductase | 2-Dehydropantoate + H+ + NADPH <=> NADP+ + (R)-Pantoate | cytosol | 1.1.1.169 | B741_RS0105240 | -
PANTS: pantothenate synthase | beta-alanine + ATP + (R)-Pantoate => AMP + H+ + (R)-Pantothenate + Diphosphate | cytosol | 6.3.2.1 | 1221245.3.1907.peg | -
PNTK: Pantothenate Kinase | ATP + (R)-Pantothenate => D-4-Phosphopantothenate + ADP + H+ | cytosol | 2.7.1.33 | 1221245.3.2929_9.peg | -
PPNCL3: Phosphopantothenate-Cysteine Ligase | D-4-Phosphopantothenate + ATP + L-cysteine => N-((R)-4-Phosphopantothenoyl)-L-cysteine + AMP + H+ + Diphosphate | cytosol | 6.3.2.-, 6.3.2.5 | B741_RS0110100 | -
PPCDC: Phosphopantothenoylcysteine Decarboxylase | N-((R)-4-Phosphopantothenoyl)-L-cysteine + H+ => CO2 + Pantetheine 4-phosphate | cytosol | 4.1.1.36 | 1221245.3.1876.peg | -
PTPAT: Phosphopantetheine Adenylyltransferase (Ec 2.7.7.3) | ATP + H+ + Pantetheine 4-phosphate => Dephospho-CoA + Diphosphate | cytosol | - | 1221245.3.1091_15.peg | -
DPCOAK: Dephospho Coenzyme A Kinase | ATP + Dephospho-CoA => ADP + CoA + H+ | cytosol | 2.7.1.24 | 1221245.3.2632_12.peg | -
r0578: ATP:Pantothenate 4-Phosphotransferase | ATP + pantetheine <=> ADP + H+ + Pantetheine 4-phosphate | cytosol | 2.7.1.33 | 1221245.3.2929_9.peg | -
r0671: (R)-4-Phosphopantothenate:L-Cysteine Ligase Ec:6.3.2.5 | D-4-Phosphopantothenate + CTP + L-cysteine => N-((R)-4-Phosphopantothenoyl)-L-cysteine + CMP + H+ + Diphosphate | cytosol | 6.3.2.5 | 1221245.3.1876.peg | -

Genes: 1221245.3.2632_12.peg, B741_RS0105240, 1221245.3.1906.peg, 1221245.3.1907.peg, 1221245.3.2929_9.peg, 1221245.3.1876.peg, B741_RS0110100, 1221245.3.1091_15.peg